One subsystem of 1965625.0 (lanl/friendlyNets), a genome-scale metabolic model of Olsenella sp. An290: 8 reactions and 10 genes.
The model file names no subsystems; reactions are grouped by the subsystem or pathway that their identifiers have in BiGG, VMH, KEGG or MetaCyc, so a group may be only a fragment of its pathway.

1. ATP:alpha-D-glucose-1-phosphate adenylyltransferase, EC 2.7.7.27
   ATP + Glucose-1-phosphate → ADPglucose + PPi  (cytosol)
   Genes: WP_087319474.1 and WP_087319475.1

2. Maltodextrin glucosidase (maltotriose), EC 2.4.1.8, 3.2.1.20
   H2O + Amylotriose ⇌ D-Glucose + Maltose  (cytosol)
   Genes: WP_087322592.1 or WP_087322597.1

3. Amylomaltase (maltotetraose), EC 2.4.1.25, 2.4.1.8, 3.2.1.20
   Maltose + Maltotetraose ⇌ D-Glucose + Maltopentaose  (cytosol)
   Genes: WP_087319480.1

4. Maltose:phosphate 1-beta-D-glucosyltransferase, EC 2.4.1.8
   Phosphate + Maltose ⇌ beta-D-Glucose 1-phosphate + D-Glucose  (cytosol)
   Genes: WP_087319472.1

5. Amylomaltase (maltopentaose), EC 2.4.1.25, 2.4.1.8, 3.2.1.20
   Maltose + Maltopentaose ⇌ Maltohexaose + D-Glucose  (cytosol)
   Genes: WP_087319480.1

6. Amylomaltase (maltotriose), EC 2.4.1.25, 2.4.1.8, 3.2.1.20
   Amylotriose + Maltose ⇌ D-Glucose + Maltotetraose  (cytosol)
   Genes: WP_087319480.1

7. maltose glucohydrolase, EC 3.2.1.20
   H2O + Maltose → 2 D-Glucose  (cytosol)
   Genes: WP_087322924.1 or WP_087322592.1 or WP_087322597.1

8. cellobiose glucohydrolase, EC 3.2.1.21, 3.2.1.74
   CELB + H2O → 2 D-Glucose  (cytosol)
   Genes: WP_087321606.1 or WP_087322351.1 or WP_087322252.1

Genes: WP_087322924.1, WP_087322592.1, WP_087322597.1, WP_087319480.1, WP_087319474.1, WP_087319475.1, WP_087319472.1, WP_087321606.1, WP_087322351.1, WP_087322252.1

Subsystem: Starch and sucrose metabolism